AGORA2 Escherichia coli EC1847: Glutamate metabolism
Organism: Escherichia coli EC1847
12 reactions and 21 genes.

1. D-Glutamate hydro-lyase (cyclizing) (GLUHL)
   D-Glutamate <=> 5-Oxo-D-proline + Water  (cytosol)
   Genes: BE12_RS09190

2. glutamate racemase (GLUR), EC 5.1.1.3
   D-Glutamate <=> L-glutamate  (cytosol)
   Genes: 1005542.3.4838.peg

3. 4-aminobutyrate transaminase (ABTAr), EC 2.6.1.19
   4-Aminobutanoate + 2-Oxoglutarate <=> L-glutamate + Succinic semialdehyde  (cytosol)
   Genes: BE12_RS09005 or BE12_RS16760

4. L-Alanine Transaminase (ALATA_L), EC 2.6.1.2
   2-Oxoglutarate + L-alanine <=> L-glutamate + Pyruvate  (cytosol)
   Genes: 1005542.3.2942.peg

5. ATP:L-glutamate 1-phosphotransferase (G1PT)
   ATP + L-glutamate + proton <=> ADP + L-Glutamyl 1-phosphate  (cytosol)
   Genes: WP_001301560.1 or BE12_RS07660

6. Glutamine Synthetase (GLNS), EC 6.3.1.2
   ATP + L-glutamate + Ammonium => ADP + L-glutamine + proton + hydrogenphosphate  (cytosol)
   Genes: 1005542.3.4726_18.peg

7. glutaminase (GLUN), EC 1.4.1.13, 1.4.7.1, 3.5.1.2, 3.5.1.38, 4.3.3.6, 6.3.4.2, 6.3.5.2, 6.3.5.4, 6.3.5.5
   L-glutamine + Water => L-glutamate + Ammonium  (cytosol)
   Genes: 1005542.3.1931.peg or 1005542.3.521.peg

8. Glutamate Decarboxylase (GLUDC), EC 4.1.1.15
   L-glutamate + proton => 4-Aminobutanoate + Carbon dioxide  (cytosol)
   Genes: (BE12_RS16085 or BE12_RS04745) or (WP_001295380.1 or WP_000978640.1)

9. L-Glutamate:NADP+ oxidoreductase (transaminating) (GLUOX), EC 1.4.1.13
   2 L-glutamate + Nicotinamide adenine dinucleotide phosphate <=> 2-Oxoglutarate + L-glutamine + proton + Nicotinamide adenine dinucleotide phosphate - reduced  (cytosol)
   Genes: BE12_RS06240 and (BE12_RS09135 or BE12_RS06235)

10. glutamate synthase (NADH2) (GLUSx), EC 1.4.1.13
   2-Oxoglutarate + L-glutamine + proton + Nicotinamide adenine dinucleotide - reduced => 2 L-glutamate + Nicotinamide adenine dinucleotide  (cytosol)
   Genes: 1005542.3.3659_2.peg or 1005542.3.4001_1.peg or 1005542.3.4002_2.peg

11. 1-pyrroline-5-carboxylate dehydrogenase (P5CD), EC 1.5.1.12
   1-Pyrroline-5-carboxylate + 2 Water + Nicotinamide adenine dinucleotide => L-glutamate + proton + Nicotinamide adenine dinucleotide - reduced  (cytosol)
   Genes: BE12_RS19515

12. 1-pyrroline-5-carboxylate dehydrogenase (PUTA3), EC 1.5.1.12
   L-Glutamate 5-semialdehyde + Water + Nicotinamide adenine dinucleotide => L-glutamate + 2 proton + Nicotinamide adenine dinucleotide - reduced  (cytosol)
   Genes: BE12_RS19515